# Phospholipid Biosynthesis CL(15:0cycw5/15:0cycw5/16:0/16:1(9Z)) (PW683238)

Organism: Pseudomonas aeruginosa
Category: Metabolic
Propagated by homology from PW001063

## Summary
Phospholipids are membrane components in E. coli. The major phospholipids of E. coli are phosphatidylethanolamine, phosphatidylglycerol, and cardiolipin. All phospholipids contain sn-glycerol-3-phosphate esterified with fatty acids at the sn-1 and sn-2 positions. The reaction starts from a glycerone phosphate (dihydroxyacetone phosphate) produced in glycolysis. The glycerone phosphate is transformed into an sn-glycerol 3-phosphate (glycerol 3 phosphate) by NADPH-driven glycerol-3-phosphate dehydrogenase. sn-Glycerol 3-phosphate is transformed to a 1-acyl-sn-glycerol 3-phosphate (lysophosphatidic acid). This can be achieved by an sn-glycerol-3-phosphate acyltransferase that interacts either with a long-chain acyl-CoA or with an acyl-[acp]. The 1-acyl-sn-glycerol 3-phosphate is transformed into a 1,2-diacyl-sn-glycerol 3-phosphate (phosphatidic acid) through a 1-acylglycerol-3-phosphate O-acyltransferase. This compound is then converted into a CPD-diacylglycerol through a CTP phosphatidate cytididyltransferase. CPD-diacylglycerol can be transformed either into an L-1-phosphatidylserine or an L-1-phosphatidylglycerol-phosphate through a phosphatidylserine synthase or a phosphatidylglycerophosphate synthase, respectively. The L-1-phosphatidylserine transforms into L-1-phosphatidylethanolamine through a phosphatidylserine decarboxylase. On the other hand, L-1-phosphatidylglycerol-phosphate gets transformed into an L-1-phosphatidyl-glycerol through a phosphatidylglycerophosphatase. These 2 products combine to produce a cardiolipin and an ethanolamine. The L-1 phosphatidyl-glycerol can also interact with cardiolipin synthase resulting in a glycerol and a cardiolipin.

## Reactions among these elements
1. CDP-DG(16:0/16:1(9Z)) + Glycerol 3-phosphate => PGP(16:0/16:1(9Z)) + Hydrogen Ion + Cytidine monophosphate; catalyst: CDP-diacylglycerol--glycerol-3-phosphate 3-phosphatidyltransferase
2. PG(16:0/16:1(9Z)) + PG(15:0cycw5/15:0cycw5) => Glycerol + CL(15:0cycw5/15:0cycw5/16:0/16:1(9Z)); catalyst: cardiolipin synthase

## Proteins
Phosphatidate cytidylyltransferase (cdsA, Q59640); Glycerol-3-phosphate dehydrogenase [NAD(P)+]; Cardiolipin synthase B; Phosphatidylserine decarboxylase proenzyme; CDP-diacylglycerol--glycerol-3-phosphate 3-phosphatidyltransferase; Phosphatidylglycerophosphatase A; Cardiolipin synthase; Pyruvate dehydrogenase

## Genes in the diagram
gpsA, ALP65_02907, PA14_00060, CSB93_2640, ybhO, psd, pgsA, GUL26_00060, CSB93_2202, GNQ20_27445, clsB, cls

## Metabolites
9,10-Methylenetetradecanoyl-CoA; acyl-[acp] ; a holo-[acyl-carrier protein]; Carbon dioxide; CDP-DG(15:0cycw5/15:0cycw5); CDP-DG(16:0/16:1(9Z)); CL(15:0cycw5/15:0cycw5/16:0/16:1(9Z)); Coenzyme A; Cytidine monophosphate; Cytidine triphosphate; Dihydroxyacetone phosphate; Ethanolamine; Glycerol; Glycerol 3-phosphate; Hydrogen Ion; L-Serine; LysoPA(15:0cycw5/0:0); NADP; NADPH; PA(15:0cycw5/15:0cycw5); PE(15:0cycw5/15:0cycw5); PG(15:0cycw5/15:0cycw5); PG(16:0/16:1(9Z)); PGP(16:0/16:1(9Z)); Phosphate; Protein; PS(15:0cycw5/15:0cycw5); Pyrophosphate; Water